AGORA2 Escherichia coli 2864350: Glycolysis/gluconeogenesis
Organism: Escherichia coli 2864350
38 reactions and 67 genes.

1. 6-phospho-beta-glucosidase, EC 3.2.1.86
   Water + Salicin 6-phosphate -> 2-(Hydroxymethyl)phenol + D-Glucose 6-phosphate  (cytosol)
   Genes: WP_000110316.1 or EC2864350_RS21995 or EC2864350_RS10405 or WP_000078722.1 or WP_001363803.1 or WP_000012618.1 or EC2864350_RS17460

2. alpha-D-Glucose 6-phosphate ketol-isomerase, EC 5.3.1.9
   D-Glucose 6-phosphate <-> beta-D-glucose 6-phosphate  (cytosol)
   Genes: WP_000789985.1 or EC2864350_RS24020

3. beta-D-Glucose 6-phosphate ketol-isomerase, EC 5.3.1.9
   beta-D-glucose 6-phosphate <-> D-Fructose 6-phosphate  (cytosol)
   Genes: WP_000789985.1 or EC2864350_RS24020

4. Phosphofructokinase, EC 2.7.1.11
   ATP + D-Fructose 6-phosphate -> ADP + D-Fructose 1,6-bisphosphate + proton  (cytosol)
   Genes: 1116025.3.2203_23.peg or 1116025.3.4532_22.peg

5. Fructose-Bisphosphate Aldolase, EC 4.1.2.13
   D-Fructose 1,6-bisphosphate <-> Dihydroxyacetone phosphate + Glyceraldehyde 3-phosphate  (cytosol)
   Genes: 1116025.3.2601_4.peg or 1116025.3.3460_5.peg

6. Triose-Phosphate Isomerase, EC 5.3.1.1
   Dihydroxyacetone phosphate <-> Glyceraldehyde 3-phosphate  (cytosol)
   Genes: 1116025.3.4536_45.peg

7. Glyceraldehyde-3-Phosphate Dehydrogenase, EC 1.2.1.12, 1.2.1.59
   Glyceraldehyde 3-phosphate + Nicotinamide adenine dinucleotide + hydrogenphosphate <-> 3-Phospho-D-glyceroyl phosphate + proton + Nicotinamide adenine dinucleotide - reduced  (cytosol)
   Genes: 1116025.3.1910_11.peg

8. Acylphosphatase, EC 3.6.1.7
   3-Phospho-D-glyceroyl phosphate + Water -> 3-Phospho-D-glycerate + proton + hydrogenphosphate  (cytosol)
   Genes: EC2864350_RS07300

9. Phosphoglycerate Kinase, EC 2.7.2.3
   3-Phospho-D-glycerate + ATP <-> 3-Phospho-D-glyceroyl phosphate + ADP  (cytosol)
   Genes: 1116025.3.3461_30.peg

10. Diphosphoglyceromutase, EC 5.4.2.4
   3-Phospho-D-glyceroyl phosphate <-> 2,3-bisphosphonato-D-glycerate(5-) + proton  (cytosol)
   Genes: EC2864350_RS13075

11. Phosphoglycerate Mutase, EC 5.4.2.1, 5.4.2.11, 5.4.2.12
   D-Glycerate 2-phosphate <-> 3-Phospho-D-glycerate  (cytosol)
   Genes: 1116025.3.1208_33.peg or 1116025.3.4222_34.peg or 1116025.3.442_33.peg

12. Fructose-Bisphosphatase, EC 3.1.3.11
   D-Fructose 1,6-bisphosphate + Water -> D-Fructose 6-phosphate + hydrogenphosphate  (cytosol)
   Genes: 1116025.3.3470_10.peg or 1116025.3.4542_10.peg or 1116025.3.4950_8.peg

13. Glucose-6-Phosphate Isomerase, EC 5.3.1.9
   D-Glucose 6-phosphate <-> D-Fructose 6-phosphate  (cytosol)
   Genes: 1116025.3.4718_27.peg

14. phosphoglucomutase, EC 5.4.2.2
   beta D-Glucose 1-phosphate <-> beta-D-glucose 6-phosphate  (cytosol)
   Genes: (EC2864350_RS09455 or WP_000775800.1) or (WP_000775800.1 or EC2864350_RS09455)

15. Phosphoglucomutase, EC 5.4.2.2, 5.4.2.5, 5.4.2.8
   D-Glucose 1-phosphate <-> D-Glucose 6-phosphate  (cytosol)
   Genes: (WP_000974363.1 or EC2864350_RS05635) or (WP_000775800.1 or EC2864350_RS09455)

16. Salicin 6 phosphate glucohydrolase, EC 3.2.1.86
   Water + Salicin 6-phosphate -> 2-(Hydroxymethyl)phenol + beta-D-glucose 6-phosphate  (cytosol)
   Genes: EC2864350_RS16275 or (EC2864350_RS10405 or WP_000110316.1 or EC2864350_RS21995 or WP_000078722.1 or WP_001363803.1 or WP_000012618.1 or EC2864350_RS17460) or (WP_001363803.1 or EC2864350_RS17460 or WP_000012618.1 or EC2864350_RS21995 or WP_000110316.1 or EC2864350_RS10405 or WP_000078722.1)

17. Arbutin 6-phosphate glucohydrolase, EC 3.2.1.86
   Arbutin 6-phosphate + Water -> D-Glucose 6-phosphate + Hydroquinone  (cytosol)
   Genes: WP_000110316.1 or EC2864350_RS21995 or EC2864350_RS10405 or WP_000078722.1 or WP_001363803.1 or EC2864350_RS17460 or WP_000012618.1

18. Arbutin 6-phosphate glucohydrolase, EC 3.2.1.86
   Arbutin 6-phosphate + Water -> beta-D-glucose 6-phosphate + Hydroquinone  (cytosol)
   Genes: EC2864350_RS16275 or (WP_001363803.1 or EC2864350_RS17460 or WP_000012618.1 or EC2864350_RS10405 or WP_000110316.1 or EC2864350_RS21995 or WP_000078722.1) or (WP_000078722.1 or EC2864350_RS21995 or WP_000110316.1 or EC2864350_RS10405 or WP_000012618.1 or EC2864350_RS17460 or WP_001363803.1)

19. alpha-D-Hexose 1-phosphate 1,6-phosphomutase
   alpha-D-Hexose 1-phosphate <-> alpha-D-Hexose 6-phosphate  (cytosol)
   Genes: WP_000775800.1 or EC2864350_RS09455

20. alcohol dehydrogenase (ethanol), EC 1.1.1.1, 1.1.1.71
   Ethanol + Nicotinamide adenine dinucleotide <-> Acetaldehyde + proton + Nicotinamide adenine dinucleotide - reduced  (cytosol)
   Genes: (EC2864350_RS04010 or EC2864350_RS10115 or EC2864350_RS21315 or EC2864350_RS25320 or WP_000737352.1 or WP_000855625.1 or EC2864350_RS09030) or (WP_000855625.1 or EC2864350_RS09030 or WP_000737352.1 or EC2864350_RS25320 or EC2864350_RS21315 or EC2864350_RS04010 or EC2864350_RS10115)

21. Aldehyde Dehydrogenase (Acetaldehyde, NAD), EC 1.2.1.3, 1.2.1.5
   Acetaldehyde + Water + Nicotinamide adenine dinucleotide -> Acetate + 2 proton + Nicotinamide adenine dinucleotide - reduced  (cytosol)
   Genes: WP_000115944.1 or WP_000183978.1 or WP_000153502.1 or WP_001075711.1

22. Acetyl Coenzyme A Synthetase, EC 6.2.1.1
   Acetate + ATP + Coenzyme A -> Acetyl-CoA + AMP + Diphosphate  (cytosol)
   Genes: EC2864350_RS24265 or WP_000078239.1

23. pyruvate dehydrogenase (dihydrolipoamide) reversible, EC 2.3.1.12
   S-Acetyldihydrolipoamide + Coenzyme A <-> Acetyl-CoA + dihydrolipoamide  (cytosol)
   Genes: EC2864350_RS02885

24. pyruvate dehydrogenase (dihydrolipoamide dehydrogenase), EC 1.8.1.4
   dihydrolipoamide + Nicotinamide adenine dinucleotide -> proton + lipoamide + Nicotinamide adenine dinucleotide - reduced  (cytosol)
   Genes: EC2864350_RS02890 or EC2864350_RS02890 or EC2864350_RS03880

25. aldehyde dehydrogenase D glyceraldehyde NAD
   D-Glyceraldehyde + Water + Nicotinamide adenine dinucleotide -> D-glycerate + 2 proton + Nicotinamide adenine dinucleotide - reduced  (cytosol)
   Genes: WP_000115944.1 or WP_000183978.1 or WP_000153502.1 or WP_001075711.1

26. 6-phospho-beta-glucosidase, EC 3.2.1.86
   6-Phospho-beta-D-glucosyl-(1,4)-D-glucose + Water -> D-Glucose 6-phosphate + D-glucose  (cytosol)
   Genes: (WP_000078722.1 or WP_000110316.1 or EC2864350_RS21995 or EC2864350_RS10405 or EC2864350_RS17460 or WP_000012618.1 or WP_001363803.1) or (EC2864350_RS17460 or WP_000012618.1 or WP_001363803.1 or WP_000078722.1 or EC2864350_RS10405 or EC2864350_RS21995 or WP_000110316.1)

27. aldose 1-epimerase (glucose), reversible, EC 5.1.3.3
   beta D-glucose <-> D-glucose  (cytosol)
   Genes: (EC2864350_RS06175 or WP_001330865.1) or EC2864350_RS06190

28. Hexokinase (D-Glucose:ATP), EC 2.7.1.1, 2.7.1.2
   ATP + D-glucose -> ADP + D-Glucose 6-phosphate + proton  (cytosol)
   Genes: EC2864350_RS14805 or WP_000170346.1

29. Enolase, EC 4.2.1.11
   D-Glycerate 2-phosphate <-> Water + Phosphoenolpyruvate  (cytosol)
   Genes: 1116025.3.3300_3.peg

30. Pyruvate Kinase, EC 2.7.1.40
   ADP + proton + Phosphoenolpyruvate -> ATP + Pyruvate  (cytosol)
   Genes: 1116025.3.2155_36.peg or 1116025.3.2336_36.peg

31. L-Lactate Dehydrogenase, EC 1.1.1.27
   L-lactate + Nicotinamide adenine dinucleotide <-> proton + Nicotinamide adenine dinucleotide - reduced + Pyruvate  (cytosol)
   Genes: EC2864350_RS21395 or EC2864350_RS21395

32. phosphoenolpyruvate synthase, EC 2.7.9.2
   ATP + Water + Pyruvate -> AMP + 2 proton + Phosphoenolpyruvate + hydrogenphosphate  (cytosol)
   Genes: EC2864350_RS11180 or WP_000069375.1

33. fructose-1-phosphate kinase, EC 2.7.1.56
   ATP + D-Fructose 1-phosphate -> ADP + D-Fructose 1,6-bisphosphate + proton  (cytosol)
   Genes: ((EC2864350_RS13685 or WP_000091263.1) and unknown gene) or (EC2864350_RS06180 or WP_000053437.1)

34. Glucose-1-phosphatase, irreversible
   D-Glucose 1-phosphate + Water -> D-glucose + hydrogenphosphate  (cytosol)
   Genes: EC2864350_RS07645

35. glucose-1-phosphate adenylyltransferase, EC 2.7.7.27
   ATP + D-Glucose 1-phosphate + proton -> ADP alpha-D-glucoside(2-) + Diphosphate  (cytosol)
   Genes: unknown gene and (EC2864350_RS20415 or WP_000253975.1)

36. ATPD-glucose 6-phosphotransferase, EC 2.7.1.1
   ATP + beta D-glucose -> ADP + beta-D-glucose 6-phosphate + proton  (cytosol)
   Genes: EC2864350_RS14805 or WP_000170346.1

37. 3-Phospho-D-erythronate hydro-lyase
   3-Phospho-D-erythronate <-> Water + Phosphoenol-4-deoxy-3-tetrulosonate  (cytosol)
   Genes: EC2864350_RS14155 or WP_001255612.1

38. Phosphofructokinase, EC 2.7.1.11
   ATP + D-Tagatose 6-phosphate -> ADP + proton + D-Tagatose 1,6-biphosphate  (cytosol)
   Genes: (unknown gene and (EC2864350_RS13685 or WP_000091263.1)) or EC2864350_RS23055 or (EC2864350_RS06180 or WP_000053437.1)

Genes: WP_000110316.1, EC2864350_RS21995, EC2864350_RS10405, WP_000078722.1, WP_001363803.1, WP_000012618.1, EC2864350_RS17460, EC2864350_RS16275, EC2864350_RS24265, WP_000078239.1, EC2864350_RS07300, WP_000775800.1, EC2864350_RS09455, EC2864350_RS04010, EC2864350_RS10115, EC2864350_RS21315, EC2864350_RS25320, WP_000737352.1, WP_000855625.1, EC2864350_RS09030, WP_000115944.1, WP_000183978.1, WP_000153502.1, WP_001075711.1, EC2864350_RS13075, 1116025.3.3300_3.peg, 1116025.3.2601_4.peg, 1116025.3.3460_5.peg, 1116025.3.3470_10.peg, 1116025.3.4542_10.peg, 1116025.3.4950_8.peg, EC2864350_RS13685, WP_000091263.1, EC2864350_RS06180, WP_000053437.1, EC2864350_RS07645, WP_000789985.1, EC2864350_RS24020, EC2864350_RS06175, WP_001330865.1, EC2864350_RS06190, 1116025.3.1910_11.peg, EC2864350_RS20415, WP_000253975.1, EC2864350_RS14805, WP_000170346.1, EC2864350_RS21395, EC2864350_RS02885, EC2864350_RS02890, EC2864350_RS03880, EC2864350_RS14155, WP_001255612.1, 1116025.3.2203_23.peg, 1116025.3.4532_22.peg, EC2864350_RS23055, 1116025.3.4718_27.peg, 1116025.3.3461_30.peg, 1116025.3.1208_33.peg, 1116025.3.4222_34.peg, 1116025.3.442_33.peg, WP_000974363.1, EC2864350_RS05635, EC2864350_RS11180, WP_000069375.1, 1116025.3.2155_36.peg, 1116025.3.2336_36.peg, 1116025.3.4536_45.peg